Vitamin B6 metabolism in Streptomyces avermitilis MA-4680 = NBRC 14893
Subsystem of KBase model GCF_000009765.2, a genome-scale metabolic model of Streptomyces avermitilis MA-4680 = NBRC 14893. It holds 6 reactions and 9 genes.
The model file names no subsystems; reactions are grouped by the subsystem or pathway that their identifiers have in BiGG, VMH, KEGG or MetaCyc, so a group may be only a fragment of its pathway.

1. D-erythrose 4-phosphate:NAD+ oxidoreductase, EC 1.2.1.72
   H2O + NAD + D-Erythrose4-phosphate -> NADH + 2 H+ + 4-Phosphoerythronate  (cytosol)
   Genes: gap and gap
   KEGG R01825

2. Pyridoxamine-5'-phosphate:oxygen oxidoreductase (deaminating), EC 1.4.3.5
   H2O + O2 + Pyridoxamine phosphate -> NH3 + Pyridoxal phosphate + H2O2  (cytosol)
   Genes: pdxH and SAVERM_RS19760
   KEGG R00277

3. O-Phospho-4-hydroxy-L-threonine phospho-lyase (adding water), EC 4.2.3.1
   H2O + 4-(Phosphonooxy)-threonine -> Phosphate + 4-Hydroxy-L-threonine  (cytosol)
   Genes: thrC and SAVERM_RS16525 and SAVERM_RS15150
   KEGG R05086

4. Pyridoxal 5-phosphate synthase
   L-Glutamine + Glyceraldehyde3-phosphate + D-Ribulose5-phosphate -> 3 H2O + Phosphate + Pyridoxal phosphate + L-Glutamate + H+  (cytosol)
   Genes: pdxT or pdxS

5. O-Phospho-4-hydroxy-L-threonine:2-oxoglutarate aminotransferase, EC 2.6.1.52
   2-Oxoglutarate + 4-(Phosphonooxy)-threonine <-> L-Glutamate + 2-Oxo-3-hydroxy-4-phosphobutanoate  (cytosol)
   Genes: serC
   KEGG R05085

6. Pyridoxine 5-phosphate:oxygen oxidoreductase (deaminating), EC 1.4.3.5
   O2 + Pyridoxine phosphate -> Pyridoxal phosphate + H2O2  (cytosol)
   Genes: pdxH and SAVERM_RS19760
   KEGG R00278